Brevundimonas-naejangsanensis (paromita98/RECONSTRUCTION-OF-GENOME-SCALE-METABOLIC-MODEL): tetrahydromonapterin biosynthesis
Organism: Brevundimonas naejangsanensis
5 reactions and 2 genes.

- H2O + GTP => 2 H+ + Formate + 7,8-Dihydroneopterin 3'-triphosphate in the cytosol. GTP 7,8-8,9-dihydrolase (EC 3.5.4.16), encoded by NZ_CP032707_1_1736851_1736279 or NZ_CP032707_1_1873615_1873070.
- H2O + Formamidopyrimidine nucleoside triphosphate <=> H+ + Formate + 2,5-Diaminopyrimidine nucleoside triphosphate in the cytosol. formamidopyrimidine nucleoside triphosphate amidohydrolase (EC 3.5.4.16), encoded by NZ_CP032707_1_1736851_1736279 or NZ_CP032707_1_1873615_1873070.
- 2,5-Diaminopyrimidine nucleoside triphosphate <=> 2,5-Diamino-6-(5'-triphosphoryl-3',4'-trihydroxy-2'-oxopentyl)- amino-4-oxopyrimidine in the cytosol. 2,5-Diaminopyrimidine nucleoside triphosphate mutase (EC 3.5.4.16), encoded by NZ_CP032707_1_1736851_1736279 or NZ_CP032707_1_1873615_1873070.
- 2,5-Diamino-6-(5'-triphosphoryl-3',4'-trihydroxy-2'-oxopentyl)- amino-4-oxopyrimidine => H2O + 7,8-Dihydroneopterin 3'-triphosphate in the cytosol. 2-Amino-4-hydroxy-6-(erythro-1,2,3-trihydroxypropyl) dihydropteridine triphosphate hydrolase (EC 3.5.4.16), encoded by NZ_CP032707_1_1736851_1736279 or NZ_CP032707_1_1873615_1873070.
- H2O + GTP => H+ + Formamidopyrimidine nucleoside triphosphate in the cytosol. GTP 8,9-hydrolase (EC 3.5.4.16), encoded by NZ_CP032707_1_1736851_1736279 or NZ_CP032707_1_1873615_1873070.

Genes: NZ_CP032707_1_1736851_1736279, NZ_CP032707_1_1873615_1873070